Cell Envelope Biosynthesis in an organism or community that the file does not name
Subsystem of bin6_SPAdes_re-assembly_contigs.fa_assembly.RAST.mdl (vicru93/Community-scale-metabolic-modelling-in-AD), a genome-scale metabolic model of an organism or community that the file does not name. It holds 6 reactions and 4 genes.
The model file names no subsystems; reactions are grouped by the subsystem or pathway that their identifiers have in BiGG, VMH, KEGG or MetaCyc, so a group may be only a fragment of its pathway.

1. acyl-[acyl-carrier-protein] synthetase  (n-C16:1) (rxn08017_c0), EC 6.2.1.20
   ATP + ACP + hexadecenoate → PPi + AMP + 2 H+ + Hexadecenoyl-ACP  (cytosol)
   Genes: bin6_SPAdes_re-assembly_contigs.fa_assembly.RAST.CDS.1029_mRNA and bin6_SPAdes_re-assembly_contigs.fa_assembly.RAST.CDS.1029
   MetaNetX MNXR135718

2. 3-hydroxyacyl-[acyl-carrier-protein] dehydratase (n-C12:1) (rxn07976_c0), EC 4.2.1.61
   (R)-3-hydroxy-cis-dodec-5-enoyl-[acyl-carrier protein] ⇌ H2O + trans-3-cis-5-dodecenoyl-[acyl-carrier protein]  (cytosol)
   Genes: bin6_SPAdes_re-assembly_contigs.fa_assembly.RAST.CDS.1656 and bin6_SPAdes_re-assembly_contigs.fa_assembly.RAST.CDS.1656_mRNA
   MetaNetX MNXR94878

3. laurate-[acyl-carrier-protein] ligase (rxn08020_c0), EC 6.2.1.20
   ATP + ddca + ACP → PPi + AMP + H+ + Dodecanoyl-ACP  (cytosol)
   Genes: bin6_SPAdes_re-assembly_contigs.fa_assembly.RAST.CDS.1029_mRNA and bin6_SPAdes_re-assembly_contigs.fa_assembly.RAST.CDS.1029
   MetaNetX MNXR117984

4. 3-hydroxyacyl-[acyl-carrier-protein] dehydratase (n-C18:0) (rxn07979_c0), EC 4.2.1.61
   R-3-Hydroxyoctadecanoyl-acyl-carrierprotein- ⇌ H2O + trans-octadec-2-enoyl-[acyl-carrier protein]  (cytosol)
   Genes: bin6_SPAdes_re-assembly_contigs.fa_assembly.RAST.CDS.1656 and bin6_SPAdes_re-assembly_contigs.fa_assembly.RAST.CDS.1656_mRNA

5. acyl-[acyl-carrier-protein] synthetase  (n-C14:1) (rxn08015_c0), EC 6.2.1.20
   ATP + ACP + tetradecenoate → PPi + AMP + 2 H+ + Tetradecenoyl-ACP  (cytosol)
   Genes: bin6_SPAdes_re-assembly_contigs.fa_assembly.RAST.CDS.1029_mRNA and bin6_SPAdes_re-assembly_contigs.fa_assembly.RAST.CDS.1029
   MetaNetX MNXR135716

6. 3-hydroxyacyl-[acyl-carrier-protein] dehydratase (n-C14:1) (rxn07977_c0), EC 4.2.1.61
   (R)-3-hydroxy-cis-myristol-7-eoyl-[acyl-carrier protein] ⇌ H2O + trans-3-cis-7-myristoleoyl-[acyl-carrier protein]  (cytosol)
   Genes: bin6_SPAdes_re-assembly_contigs.fa_assembly.RAST.CDS.1656 and bin6_SPAdes_re-assembly_contigs.fa_assembly.RAST.CDS.1656_mRNA
   MetaNetX MNXR94880